ophiobolin F biosynthesis in Vitis vinifera
Subsystem of Vitis_vinifera_SEED_model (dengxiao01/model_contorl), a genome-scale metabolic model of Vitis vinifera. It holds 3 reactions and 2 genes.
The model file names no subsystems; reactions are grouped by the subsystem or pathway that their identifiers have in BiGG, VMH, KEGG or MetaCyc, so a group may be only a fragment of its pathway.

- Isopentenyldiphosphate + Geranylgeranyl diphosphate => PPi + H+ + pendp in the stroma_0. geranylgeranyl diphosphate isopentenyl diphosphate transtransferase d0 (EC 2.5.1.81), encoded by GSVIVT01019299001 or GSVIVT01014066001.
- Isopentenyldiphosphate + Geranylgeranyl diphosphate => PPi + H+ + pendp in the mitochondria_0. geranylgeranyl diphosphate isopentenyl diphosphate transtransferase m0 (EC 2.5.1.81), encoded by GSVIVT01019299001 or GSVIVT01014066001.
- Isopentenyldiphosphate + Geranylgeranyl diphosphate => PPi + H+ + pendp in the endoplasmic_Reticulum_0. geranylgeranyl diphosphate isopentenyl diphosphate transtransferase r0 (EC 2.5.1.81), encoded by GSVIVT01019299001 or GSVIVT01014066001.